One subsystem of AGORA 1.03 Ochrobactrum anthropi ATCC 49188, a genome-scale metabolic model of Ochrobactrum anthropi ATCC 49188: 3 reactions and 2 genes.

- D-arabino-6-Phospho-hex-3-ulose <-> D-Fructose 6-phosphate in the cytosol. 6-phospho-3-hexuloisomerase, encoded by g.1468.peg.2959.
- hydroxymethylglutathione + Nicotinamide adenine dinucleotide <-> S-formylglutathionate(1-) + proton + Nicotinamide adenine dinucleotide - reduced in the cytosol. formaldehyde dehydrogenase (EC 1.1.1, 1.1.1.284), encoded by g.1468.peg.994.
- S-(hydroxymethyl)glutathione(1-) + Nicotinamide adenine dinucleotide phosphate <-> S-formylglutathionate(1-) + proton + Nicotinamide adenine dinucleotide phosphate - reduced in the cytosol. S-(hydroxymethyl)glutathione:NADP+ oxidoreductase, encoded by g.1468.peg.994.

Genes: g.1468.peg.2959, g.1468.peg.994

Subsystem: Methane metabolism